De Novo Triacylglycerol Biosynthesis TG(20:3(5Z,8Z,11Z)/20:3(5Z,8Z,11Z)/20:3(5Z,8Z,11Z)) (SMP0076591, PW077607)

Organism: Bos taurus
Category: Metabolic

Summary
A triglyceride (TG, triacylglycerol, TAG, or triacylglyceride) is an ester derived from glycerol and three fatty acids. Triglycerides are the main constituents of body fat in humans and other animals, as well as vegetable fat. They are also present in the blood to enable the bidirectional transference of adipose fat and blood glucose from the liver, and are a major component of human skin oils (Wikipedia). De novo biosynthesis of triglycerides is also known as the phosphatidic acid pathway, and it is mainly associated with the liver and adipose tissue. All membrane-localized enzymes are coloured dark green in the image. First, dihydroxyacetone phosphate (or glycerone phosphate) from glycolysis is used by the cytosolic enzyme glycerol-3-phosphate dehydrogenase [NAD(+)] to synthesize sn-glycerol 3-phosphate. Second, the mitochondrial outer membrane enzyme glycerol-3-phosphate acyltransferase esterifies an acyl-group to the sn-1 position of sn-glycerol 3-phosphate to form 1-acyl-sn-glycerol 3-phosphate (lysophosphatidic acid or LPA). The next three steps are localized to the endoplasmic reticulum membrane. The enzyme 1-acyl-sn-glycerol-3-phosphate acyltransferase converts LPA into phosphatidic acid (1,2-diacyl-sn-glycerol 3-phosphate) by esterifying an acyl-group to the sn-2 position of the glycerol backbone. Next, magnesium-dependent phosphatidate phosphatase catalyzes the conversion of phosphatidic acid into diacylglycerol. Last, the enzyme diacylglycerol O-acyltransferase synthesizes triacylglycerol from diacylglycerol and a fatty acyl-CoA.

Proteins
Glycerol-3-phosphate dehydrogenase [NAD(+)], cytoplasmic (GPD1, Q5EA88); Dihydroxyacetone phosphate acyltransferase (GNPAT, A4IF87); Lipin 1 (LPIN1, E1BPE8); Diacylglycerol O-acyltransferase 1 (DGAT1, Q8MK44); 1-acyl-sn-glycerol-3-phosphate acyltransferase alpha (AGPAT1, Q95JH2)

Metabolites
Coenzyme A; DG(20:3(5Z,8Z,11Z)/20:3(5Z,8Z,11Z)/0:0); Dihydroxyacetone phosphate; Glycerol 3-phosphate; Hydrogen Ion; LPA(20:3(5Z,8Z,11Z)/0:0); Meadoyl-CoA; NAD; NADH; PA(20:3(5Z,8Z,11Z)/20:3(5Z,8Z,11Z)); Phosphate; TG(20:3(5Z,8Z,11Z)/20:3(5Z,8Z,11Z)/20:3(5Z,8Z,11Z)); Water

Reactions
1. NADH + Dihydroxyacetone phosphate + Hydrogen Ion => NAD + Glycerol 3-phosphate; enzyme: Glycerol-3-phosphate dehydrogenase [NAD(+)], cytoplasmic (GPD1)
2. Meadoyl-CoA + Glycerol 3-phosphate => Coenzyme A + LPA(20:3(5Z,8Z,11Z)/0:0); enzyme: Dihydroxyacetone phosphate acyltransferase (GNPAT)
3. Transport: LPA(20:3(5Z,8Z,11Z)/0:0) [Mitochondrial Outer Membrane] => LPA(20:3(5Z,8Z,11Z)/0:0) [Endoplasmic Reticulum Membrane]
4. Meadoyl-CoA + LPA(20:3(5Z,8Z,11Z)/0:0) => Coenzyme A + PA(20:3(5Z,8Z,11Z)/20:3(5Z,8Z,11Z)); enzyme: 1-acyl-sn-glycerol-3-phosphate acyltransferase alpha (AGPAT1)
5. Water + PA(20:3(5Z,8Z,11Z)/20:3(5Z,8Z,11Z)) => DG(20:3(5Z,8Z,11Z)/20:3(5Z,8Z,11Z)/0:0) + Phosphate; enzyme: Lipin 1 (LPIN1)
6. DG(20:3(5Z,8Z,11Z)/20:3(5Z,8Z,11Z)/0:0) + Meadoyl-CoA => TG(20:3(5Z,8Z,11Z)/20:3(5Z,8Z,11Z)/20:3(5Z,8Z,11Z)) + Coenzyme A; enzyme: Diacylglycerol O-acyltransferase 1 (DGAT1)

Linked pathways
Glycolysis via Dihydroxyacetone phosphate